Cardiolipin Biosynthesis CL(15:0/15:0/i-17:0/a-25:0) (SMP0278977)

Organism: Mus musculus
Category: Metabolite Pathway / Metabolic

Description:
Cardiolipin (CL) is an important component of the inner mitochondrial membrane where it constitutes about 20% of the total lipid composition. It is essential for the optimal function of numerous enzymes that are involved in mitochondrial energy metabolism (Wikipedia). Cardiolipin biosynthesis occurs mainly in the mitochondria, but there also exists an alternative synthesis route for CDP-diacylglycerol that takes place in the endoplasmic reticulum. This second route may supplement this pathway. All membrane-localized enzymes are coloured dark green in the image. First, dihydroxyacetone phosphate (or glycerone phosphate) from glycolysis is used by the cytosolic enzyme glycerol-3-phosphate dehydrogenase [NAD(+)] to synthesize sn-glycerol 3-phosphate. Second, the mitochondrial outer membrane enzyme glycerol-3-phosphate acyltransferase esterifies an acyl-group to the sn-1 position of sn-glycerol 3-phosphate to form 1-acyl-sn-glycerol 3-phosphate (lysophosphatidic acid or LPA). Third, the enzyme 1-acyl-sn-glycerol-3-phosphate acyltransferase converts LPA into phosphatidic acid (PA or 1,2-diacyl-sn-glycerol 3-phosphate) by esterifying an acyl-group to the sn-2 position of the glycerol backbone. PA is then transferred to the inner mitochondrial membrane to continue cardiolipin synthesis. Fourth, magnesium-dependent phosphatidate cytidylyltransferase catalyzes the conversion of PA into CDP-diacylglycerol. Fifth, CDP-diacylglycerol--glycerol-3-phosphate 3-phosphatidyltransferase synthesizes phosphatidylglycerophosphate (PGP). Sixth, phosphatidylglycerophosphatase and protein-tyrosine phosphatase dephosphorylates PGP to form phosphatidylglycerol (PG). Last, cardiolipin synthase catalyzes the synthesis of cardiolipin by transferring a phosphatidyl group from a second CDP-diacylglycerol to PG. It requires a divalent metal cation cofactor.

Reactions among these elements:
1. Dihydroxyacetone phosphate + NADH => Glycerol 3-phosphate + NAD; enzyme: Glycerol-3-phosphate dehydrogenase [NAD(+)], cytoplasmic (Gpd1)
2. CDP-DG(15:0/15:0) + Glycerol 3-phosphate => PGP(15:0/15:0) + Cytidine monophosphate; enzyme: CDP-diacylglycerol--glycerol-3-phosphate 3-phosphatidyltransferase, mitochondrial
3. Pentadecanoyl-CoA + Glycerol 3-phosphate => Coenzyme A + LysoPA(15:0/0:0); enzyme: Glycerol-3-phosphate acyltransferase (Gpam), glycerol-3-phosphate acyltransferase
4. LysoPA(15:0/0:0) + Pentadecanoyl-CoA => Coenzyme A + PA(15:0/15:0); enzyme: 1-Acyl-sn-glycerol-3-phosphate acyltransferase epsilon

Proteins:
Glycerol-3-phosphate dehydrogenase [NAD(+)], cytoplasmic (Gpd1, P13707); Glycerol-3-phosphate dehydrogenase [NAD(+)], cytoplasmic (Gpd1, Q5DTS5); 1-Acyl-sn-glycerol-3-phosphate acyltransferase epsilon (Agpat5, Q9D1E8); 1-acyl-sn-glycerol-3-phosphate acyltransferase epsilon (Agpat5, Q8CGN6); Phosphatidate cytidylyltransferase 2 (Cds2, Q99L43); Phosphatidate cytidylyltransferase 2 (Cds2, Q6NSU1); CDP-diacylglycerol--glycerol-3-phosphate 3-phosphatidyltransferase, mitochondrial (Pgs1, Q8BHF7); CDP-diacylglycerol--glycerol-3-phosphate 3-phosphatidyltransferase, mitochondrial (Pgs1, Q8R4R7); Phosphatidylglycerophosphatase and protein-tyrosine phosphatase 1 (Ptpmt1, Q66GT5); Phosphatidylglycerophosphatase and protein-tyrosine phosphatase 1 (Ptpmt1, Q9D622); Glycerol-3-phosphate acyltransferase; Cardiolipin synthase

Genes in the diagram:
Gpam, Crls1

Metabolites:
CDP-DG(15:0/15:0); CDP-DG(i-17:0/a-25:0); Coenzyme A; Cytidine monophosphate; Cytidine triphosphate; Dihydroxyacetone phosphate; Glycerol 3-phosphate; Hydrogen Ion; LysoPA(15:0/0:0); NAD; NADH; PA(15:0/15:0); Pentadecanoyl-CoA; PG(16:0/16:0); PGP(15:0/15:0); Phosphate; Pyrophosphate; Water

References:
PMID 3027100, PMID 3755721, PMID 3015943, PMID 1721057, PMID 16682971, PMID 16141072